1637507.0 (lanl/friendlyNets): staphyloxanthin biosynthesis
Organism: Heliobacterium sp. N15.MGS-306
3 reactions and 1 gene.
The model file names no subsystems; reactions are grouped by the subsystem or pathway that their identifiers have in BiGG, VMH, KEGG or MetaCyc, so a group may be only a fragment of its pathway.

1. 4,4'-diapophytoene:FAD oxidoreductase (rxn16565_c0), EC 1.3.8.2
   Dehydrosqualene + FAD <=> (6E,8E,10E,12E,14E,18E)-2,6,10,15,19,23-hexamethyltetracosa-2,6,8,10,12,14,18,22-octaene + FADH2  (cytosol)
   Genes: MBC9784223.1

2. 4,4'-diapophytoene:FAD oxidoreductase (rxn16592_c0), EC 1.3.8.2
   FAD + (6E,8E,10E,12E,14E,18E)-2,6,10,15,19,23-hexamethyltetracosa-2,6,8,10,12,14,18,22-octaene <=> FADH2 + (6E,8E,10E,12E,14E,16E,18E)-2,6,10,15,19,23-hexamethyltetracosa-2,6,8,10,12,14,16,18,22-nonaene  (cytosol)
   Genes: MBC9784223.1

3. 4,4'-diapophytoene:FAD oxidoreductase (rxn16593_c0), EC 1.3.8.2
   (6E,8E,10E,12E,14E,16E,18E)-2,6,10,15,19,23-hexamethyltetracosa-2,6,8,10,12,14,16,18,22-nonaene + FAD <=> 4,4'-Diaponeurosporene + FADH2  (cytosol)
   Genes: MBC9784223.1